AGORA2 Staphylococcus aureus M0460: Reactions with no subsystem
Organism: Staphylococcus aureus M0460
13 reactions and 19 genes.

reaction | equation | compartment | EC | gene rule | PMID
ATPS4: ATP synthase (four protons for one ATP) | ADP [cytosol] + 4 H+ [extracellular space] + phosphate [cytosol] -> ATP [cytosol] + H2O [cytosol] + 3 H+ [cytosol] | several | 3.6.3.14 | B965_RS12080 and unknown genes and B965_RS12090 and B965_RS12075 and B965_RS12085 and B965_RS12095 | -
CYTBD: cytochrome oxidase bd (ubiquinol-8: 2 protons) | 2 H+ [cytosol] + 0.5 O2 [cytosol] + Ubiquinol-8 [cytosol] -> H2O [cytosol] + 2 H+ [extracellular space] + Ubiquinone-8 [cytosol] | several | 1.10.3.14 | 1224932.3.514.peg or 1224932.3.515.peg | -
HYD1: hydrogenase (ubiquinone-8: 2 protons) | Hydrogen [cytosol] + 2 H+ [cytosol] + Ubiquinone-8 [cytosol] -> 2 H+ [extracellular space] + Ubiquinol-8 [cytosol] | several | 1.12.99.6 | unknown genes and B965_RS06675 and unknown gene | -
NADH5: NADH dehydrogenase (ubiquinone-8 ) | H+ + NADH + Ubiquinone-8 -> NAD+ + Ubiquinol-8 | cytosol | 1.6.5.3 | (B965_RS05965 or B965_RS05950) or B965_RS17150 | -
NO3R1: Nitrate reductase (Ubiquinol-8) | 2 H+ [cytosol] + Nitrate [cytosol] + Ubiquinol-8 [cytosol] -> H2O [cytosol] + 2 H+ [extracellular space] + Nitrite [cytosol] + Ubiquinone-8 [cytosol] | several | 1.7.99.4 | 1224932.3.1872_3.peg or 1224932.3.1873_4.peg or 1224932.3.1874_2.peg or 1224932.3.1875_1.peg | -
CYOmq: Cytochrome oxidase, proton pump (Menaquinol) | 4 H+ [cytosol] + Menaquinol 8 [cytosol] + 0.5 O2 [cytosol] -> H2O [cytosol] + 4 H+ [extracellular space] + Menaquinone 8 [cytosol] | several | 1.10.3.12 | 1224932.3.486_10.peg or 1224932.3.487_9.peg or 1224932.3.488_11.peg or 1224932.3.489_12.peg | -
NADH10: NADH dehydrogenase (menaquinone-8 & 0 protons) | H+ + Menaquinone 8 + NADH -> Menaquinol 8 + NAD+ | cytosol | 1.6.5.3 | (B965_RS05950 or B965_RS05965) or B965_RS17150 | -
CYTBD2: cytochrome oxidase bd (menaquinol-8: 2 protons) | 2 H+ [cytosol] + Menaquinol 8 [cytosol] + 0.5 O2 [cytosol] -> H2O [cytosol] + 2 H+ [extracellular space] + Menaquinone 8 [cytosol] | several | 1.10.3.12 | 1224932.3.514.peg or 1224932.3.515.peg | -
bio1 | 0.0079397 10-Formyltetrahydrofolate + 0.0079397 2-Demethylmenaquinone 8 + 0.0079397 5-Methyltetrahydrofolate + 0.0079397 acyl carrier protein + 0.0018061 Peptidoglycan polymer (n subunits) + 0.0079397 Adenosylcobalamin + 0.0018061 Anteisoheptadecanoyllipoteichoic acid (n=24), linked, unsubstituted + 0.0018061 Anteisoheptadecanoyllipoteichoic acid (n=24), linked, N-acetyl-D-glucosamine + 0.0018061 Anteisoheptadecanoyllipoteichoic acid (n=24), linked, D-alanine substituted + 0.0018061 Anteisoheptadecanoyllipoteichoic acid (n=24), linked, glucose substituted + 0.26756 L-alanine + 0.0079397 S-Adenosyl-L-methionine + 0.1934 L-arginine + 0.14833 L-asparagine + 0.14833 L-aspartate + 41.2914 ATP + 0.0079397 calcium(2+) + 0.0079397 Chloride + 0.0085871 cardiolipin (tetraoctadecanoyl, n-C18:0) + 0.0085871 cardiolipin (14-methyl-hexadecanoyl, anteiso-C17) + 0.0085871 cardiolipin (15-methyl-hexadecanoyl, iso-C17) + 0.0079397 CoA + 0.0079397 Co2+ + 0.026124 CTP + 0.0079397 Cu2+ + 0.056954 L-cysteine + 0.017928 dATP + 0.0089504 dCTP + 0.0089504 dGTP + DNA replication + 0.017928 dTTP + 0.0079397 FAD + 0.0079397 Fe2+ + 0.0079397 Fe3+ + 0.261 L-glutamine + 0.261 L-glutamate + 0.40933 Glycine + 0.0018061 glycerol teichoic acid (n=45), linked, unsubstituted + 0.0018061 glycerol teichoic acid (n=45), linked, D-ala substituted + 0.0018061 glycerol teichoic acid (n=45), linked, glucose substituted + 0.0079397 Reduced glutathione + 0.042403 GTP + 41.257 H+ + 0.081948 L-histidine + 0.0018061 Isoheptadecanoyllipoteichoic acid (n=24), linked, unsubstituted + 0.0018061 Isoheptadecanoyllipoteichoic acid (n=24), linked, N-acetyl-D-glucosamine + 0.0018061 Isoheptadecanoyllipoteichoic acid (n=24), linked, D-alanine substituted + 0.0018061 Isoheptadecanoyllipoteichoic acid (n=24), linked, glucose substituted + 0.27043 L-isoleucine + 0.0079397 potassium + 0.34746 L-leucine + 0.3237 L-lysine + 0.1135 L-methionine + 0.0079397 magnesium + 0.0079397 Mn2+ + 0.0079397 Menaquinone 8 + 0.0079397 NAD+ + 0.0079397 NADP+ + 0.0085871 phosphatidylethanolamine (dioctadecanoyl, n-C18:0) + 0.0085871 Phosphatidylethanolamine (14-methyl-hexadecanoyl, anteiso-C17) + 0.0085871 Phosphatidylethanolamine (15-methyl-hexadecanoyl, iso-C17) + 0.0085871 Phosphatidylglycerol (dioctadecanoyl, n-C18:0) + 0.0085871 Phosphatidylglycerol (14-methyl-hexadecanoyl, anteiso-C17) + 0.0085871 Phosphatidylglycerol (15-methyl-hexadecanoyl, iso-C17) + 0.17619 L-phenylalanine + 0.0079397 Protoheme + 0.16103 L-proline + Protein biosynthesis + 0.0079397 Putrescine + 0.0079397 Pyridoxal 5-phosphate + 0.0079397 Ubiquinone-8 + 0.0079397 Riboflavin + RNA transcription + 0.21675 L-serine + 0.0079397 Siroheme + 0.0079397 sulfate + 0.0079397 Spermidine + 0.0018061 Stearoyllipoteichoic acid (n=24), linked, unsubstituted + 0.0018061 Stearoyllipoteichoic acid (n=24), linked, N-acetyl-D-glucosamine + 0.0018061 Stearoyllipoteichoic acid (n=24), linked, D-alanine substituted + 0.0018061 Stearoyllipoteichoic acid (n=24), linked, glucose substituted + 0.0018061 minor teichoic acid (acetylgalactosamine glucose phosphate, n=30) + 0.001806 teichuronic acid (GlcA + GalNac, 45 repeating unit) + 0.0079397 5,6,7,8-Tetrahydrofolate + 0.0079397 Thiamine diphosphate + 0.18684 L-threonine + 0.054496 L-tryptophan + 0.11104 L-tyrosine + 0.0018061 Undecaprenyl diphosphate + 0.001806 UDP-D-glucuronate + 0.028225 UTP + 0.30772 L-valine + 0.0079397 Zinc -> 0.0072242 Peptidoglycan polymer (n-1 subunits) + 41.257 ADP + 0.0079397 apoprotein + Produced biomass + 0.0079397 Cobinamide + 0.0079397 5,6-Dimethylbenzimidazole + 45.354 H2O + 41.2491 phosphate + 0.1849 Diphosphate | cytosol | - | - | -
NO3R2: Nitrate reductase (Menaquinol-8) | 2 H+ [cytosol] + Menaquinol 8 [cytosol] + Nitrate [cytosol] -> H2O [cytosol] + 2 H+ [extracellular space] + Menaquinone 8 [cytosol] + Nitrite [cytosol] | several | 1.7.99.4 | 1224932.3.1872_3.peg or 1224932.3.1873_4.peg or 1224932.3.1874_2.peg or 1224932.3.1875_1.peg | -
TMAOR1: Trimethylamine N-oxide reductase (menaquinol 8) | H+ + Menaquinol 8 + Trimethylamine N-oxide -> H2O + Menaquinone 8 + trimethylamine | cytosol | 1.6.6.9 | - | -
NADH9: NADH dehydrogenase (demethylmenaquinone-8 & 0 protons) | 2-Demethylmenaquinone 8 + H+ + NADH -> 2-Demethylmenaquinol 8 + NAD+ | cytosol | 1.6.5.3 | (B965_RS05950 or B965_RS05965) or B965_RS17150 | -
TMAOR2: Trimethylamine N-oxide reductase (demethylmenaquinol 8) | 2-Demethylmenaquinol 8 + H+ + Trimethylamine N-oxide -> 2-Demethylmenaquinone 8 + H2O + trimethylamine | cytosol | 1.6.6.9 | - | -